EMBL GEMs Bacteroides fragilis YCH46: Glycine, serine, alanine, and threonine metabolism
Organism: Bacteroides fragilis YCH46
3 reactions and 3 genes.
The model file names no subsystems; reactions are grouped by the subsystem or pathway that their identifiers have in BiGG, VMH, KEGG or MetaCyc, so a group may be only a fragment of its pathway.

1. Glycine C acetyltransferase  irreversible (GLYATi), EC 2.3.1.37
   L-2-Amino-3-oxobutanoate + Coenzyme A → Acetyl-CoA + Glycine  (cytosol)
   Genes: YP_100270.1

2. L-allo-Threonine Aldolase (THRA2i), EC 4.1.2.5
   L-Allo-threonine → Acetaldehyde + Glycine  (cytosol)
   Genes: YP_099485.1 or YP_100662.1

3. Threonine aldolase (THRAi), EC 4.1.2.5
   L-Threonine → Acetaldehyde + Glycine  (cytosol)
   Genes: YP_099485.1 or YP_100662.1

Genes: YP_100270.1, YP_099485.1, YP_100662.1